AH_model (Danielmoraisg/Master-degree): N-Glycan biosynthesis and Various types of N-glycan biosynthesis
Organism: an organism or community that the file does not name
15 reactions and 10 genes.

1. R06260 C3 (DolichylphosphateD-mannose+G10596<=>Dolichylphosphate+G10597) (aaaha), EC 2.4.1.260
   G10617_Dolichyl phosphate D-mannose + G10596 <=> G10622_Dolichyl phosphate + G10597  (cytoplasmic)
   Genes: ALG12_KLULA_KLLA0C08591g

2. R06261 C3 (DolichylphosphateD-mannose+G10597<=>Dolichylphosphate+G00007) (aaaeg), EC 2.4.1.261
   G10617_Dolichyl phosphate D-mannose + G10597 <=> G00007 + G10622_Dolichyl phosphate  (cytoplasmic)
   Genes: ALG9_KLULA_KLLA0D19404g

3. R06258 C3 (DolichylphosphateD-mannose+G00006<=>Dolichylphosphate+G10595) (aabda), EC 2.4.1.258
   G00006 + G10617_Dolichyl phosphate D-mannose <=> G10595 + G10622_Dolichyl phosphate  (cytoplasmic)
   Genes: ALG3_KLLA0E20747g

4. R05982 C3 (G00011+4H2O<=>G00012+4D-Mannose) (aaibe), EC 3.2.1.113
   4 C00001 + G00011 <=> G00012 + 4 C00159_D-Mannose  (cytoplasmic)
   Genes: MNS1_KLULA_KLLA0B04356g

5. R05970 C3 (UDP-N-acetyl-D-glucosamine+N-Acetyl-D-glucosaminyldiphosphodolichol<=>UDP+N,N'-Chitobiosyldiphosphodolichol) (abbje), EC 2.4.1.141
   G10610_UDP-N-acetyl-D-glucosamine + G00001_N-Acetyl-D-glucosaminyldiphosphodolichol <=> G10619_UDP + G00002_N,N'-Chitobiosyldiphosphodolichol  (cytoplasmic)
   Genes: ALG14_KLLA0F18865g and ALG13_KLLA0A04774g

6. R05972 C3 (GDP-D-mannose+N,N'-Chitobiosyldiphosphodolichol<=>GDP+G00003) (abgbc), EC 2.4.1.142
   G00002_N,N'-Chitobiosyldiphosphodolichol + G10614_GDP-D-mannose <=> G10620_GDP + G00003  (cytoplasmic)
   Genes: ALG1_KLLA0B09405g

7. R06238 C3 (GDP-D-mannose+G00004<=>GDP+G00005) (aaaic), EC 2.4.1.257
   G10614_GDP-D-mannose + G00004 <=> G10620_GDP + G00005  (cytoplasmic)
   Genes: ALG2_KLLA0B02420g

8. R05973 C3 (GDP-D-mannose+G00003<=>GDP+G00004) (aadgb), EC 2.4.1.132
   G00003 + G10614_GDP-D-mannose <=> G10620_GDP + G00004  (cytoplasmic)
   Genes: ALG2_KLLA0B02420g

9. R06128 C3 (G10526+GDP-D-mannose<=>G00006+GDP) (aadid), EC 2.4.1.131
   G10526 + G10614_GDP-D-mannose <=> G10620_GDP + G00006  (cytoplasmic)
   Genes: ALG11_KLLA0F03817g

10. R06127 C3 (G00005+GDP-D-mannose<=>G10526+GDP) (aaebi), EC 2.4.1.131
   G00005 + G10614_GDP-D-mannose <=> G10526 + G10620_GDP  (cytoplasmic)
   Genes: ALG11_KLLA0F03817g

11. R05976 C3 (Proteinasparagine+G00008<=>Dolichyldiphosphate+G00009) (abcjc), EC 2.4.99.18
   G00008 + C03021_Protein asparagine <=> G00009 + C00621_Dolichyl diphosphate  (cytoplasmic)
   Genes: STT3_KLULA_KLLA0C11627g

12. R05976 C8 (Proteinasparagine+G00008<=>Dolichyldiphosphate+G00009) (abfda), EC 2.4.99.18
   G00008 + C03021_Protein asparagine <=> G00009 + C00621_Dolichyl diphosphate  (endoplasmic_reticulum)
   Genes: STT3_KLULA_KLLA0C11627g

13. R06260 C8 (DolichylphosphateD-mannose+G10596<=>Dolichylphosphate+G10597) (abhbe), EC 2.4.1.260
   G10617_Dolichyl phosphate D-mannose + G10596 <=> G10597 + G10622_Dolichyl phosphate  (endoplasmic_reticulum)
   Genes: ALG12_KLULA_KLLA0C08591g

14. R06258 C8 (DolichylphosphateD-mannose+G00006<=>Dolichylphosphate+G10595) (abhbi), EC 2.4.1.258
   G10617_Dolichyl phosphate D-mannose + G00006 <=> G10595 + G10622_Dolichyl phosphate  (endoplasmic_reticulum)
   Genes: ALG3_KLLA0E20747g

15. R06261 C8 (DolichylphosphateD-mannose+G10597<=>Dolichylphosphate+G00007) (abhcb), EC 2.4.1.261
   G10617_Dolichyl phosphate D-mannose + G10597 <=> G10622_Dolichyl phosphate + G00007  (endoplasmic_reticulum)
   Genes: ALG9_KLULA_KLLA0D19404g